Path2Models BMID000000141124: Sphingolipid metabolism
Organism: Geobacter sp. (strain FRC-32)
2 reactions and 1 gene.
The model assigns no subsystems; reactions are grouped by the KEGG pathway of their KEGG reaction, so a group may be only a fragment of its pathway. Arrows are two-way because the pipeline did not curate directions.

- H(+) + UDP + beta-D-glucosyl-(1<->1)-ceramide <-> N-acylsphingosine + UDP-D-glucose(2-) in the intracellular. UDP-glucose:N-acylsphingosine D-glucosyltransferase (EC 2.4.1.80), encoded by Geob_3659.
- H2O + beta-D-glucosyl-(1<->1)-ceramide <-> N-acylsphingosine + D-glucopyranose in the intracellular. D-Glucosyl-N-acylsphingosine glucohydrolase (EC 3.2.1.45, 3.2.1.62), encoded by Geob_3659.